Phospholipid Biosynthesis CL(14:0(3-OH)/16:1(9Z)/14:0(3-OH)/16:1(9Z)) (SMP0001953, PW001939)

Organism: Escherichia coli
Category: Metabolite Pathway / Metabolic

Description
Phospholipids are membrane components in E. coli. The major phospholipids of E. coli are phosphatidylethanolamine, phosphatidylglycerol, and cardiolipin. All phospholipids contain sn-glycerol-3-phosphate esterified with fatty acids at the sn-1 and sn-2 positions. The reaction starts from a glycerone phosphate (dihydroxyacetone phosphate) produced in glycolysis. The glycerone phosphate is transformed into an sn-glycerol 3-phosphate (glycerol 3 phosphate) by NADPH-driven glycerol-3-phosphate dehydrogenase. sn-Glycerol 3-phosphate is transformed to a 1-acyl-sn-glycerol 3-phosphate (lysophosphatidic acid). This can be achieved by an sn-glycerol-3-phosphate acyltransferase that interacts either with a long-chain acyl-CoA or with an acyl-[acp]. The 1-acyl-sn-glycerol 3-phosphate is transformed into a 1,2-diacyl-sn-glycerol 3-phosphate (phosphatidic acid) through a 1-acylglycerol-3-phosphate O-acyltransferase. This compound is then converted into a CPD-diacylglycerol through a CTP phosphatidate cytididyltransferase. CPD-diacylglycerol can be transformed either into an L-1-phosphatidylserine or an L-1-phosphatidylglycerol-phosphate through a phosphatidylserine synthase or a phosphatidylglycerophosphate synthase, respectively. The L-1-phosphatidylserine transforms into L-1-phosphatidylethanolamine through a phosphatidylserine decarboxylase. On the other hand, L-1-phosphatidylglycerol-phosphate gets transformed into an L-1-phosphatidyl-glycerol through a phosphatidylglycerophosphatase. These 2 products combine to produce a cardiolipin and an ethanolamine. The L-1 phosphatidyl-glycerol can also interact with cardiolipin synthase resulting in a glycerol and a cardiolipin.

Proteins
1-acyl-sn-glycerol-3-phosphate acyltransferase (plsC, P26647); Cardiolipin synthase (clsA, P0A6H8); Glycerol-3-phosphate dehydrogenase [NAD(P)+] (gpsA, P0A6S7); Phosphatidylglycerophosphatase A (pgpA, P18200); Putative cardiolipin synthase ybhO (clsB, P0AA84); Acyl carrier protein (acpP, P0A6A8); Glycerol-3-phosphate acyltransferase (plsB, P0A7A7); CDP-diacylglycerol--glycerol-3-phosphate 3-phosphatidyltransferase (pgsA, P0ABF8); Phosphatidate cytidylyltransferase (cdsA, P0ABG1); Phosphatidylglycerophosphatase B (pgpB, P0A924)

Metabolites
CDP-DG(14:0(3-OH)/16:1(9Z)); CL(14:0(3-OH)/16:1(9Z)/14:0(3-OH)/16:1(9Z)); Coenzyme A; Cytidine monophosphate; Cytidine triphosphate; DG(14:0(3-OH)/16:1(9Z)/0:0); DG(19:1(9Z)/18:1(9Z)/0:0); Dihydroxyacetone phosphate; Glycerol; Glycerol 3-phosphate; Hydrogen Ion; LPA(18:1(9Z)/0:0); NADP; NADPH; Octadecenoyl-CoA (N-C18:1CoA); PG(14:0(3-OH)/16:1(9Z)); PGP(14:0(3-OH)/16:1(9Z)); Phosphate; Pyrophosphate; Stearoyl-CoA; Water

Reactions and transport
1. Dihydroxyacetone phosphate + Hydrogen Ion + NADPH => NADP + Glycerol 3-phosphate; catalyst: glycerol-3-phosphate dehydrogenase (aerobic) (gpsA); EC 1.1.1.94
2. Acyl carrier protein (acpP) + Glycerol 3-phosphate => Acyl carrier protein (acpP) + LPA(18:1(9Z)/0:0); catalyst: Glycerol-3-phosphate acyltransferase (plsB)
3. LPA(18:1(9Z)/0:0) + Stearoyl-CoA => Coenzyme A + DG(19:1(9Z)/18:1(9Z)/0:0); catalyst: 1-acyl-sn-glycerol-3-phosphate acyltransferase (plsC)
4. Acyl carrier protein (acpP) + LPA(18:1(9Z)/0:0) => Acyl carrier protein (acpP) + DG(19:1(9Z)/18:1(9Z)/0:0); catalyst: 1-acyl-sn-glycerol-3-phosphate acyltransferase (plsC)
5. Octadecenoyl-CoA (N-C18:1CoA) + Glycerol 3-phosphate => Coenzyme A + LPA(18:1(9Z)/0:0); catalyst: Glycerol-3-phosphate acyltransferase (plsB)
6. 2 DG(14:0(3-OH)/16:1(9Z)/0:0) + Cytidine triphosphate + Hydrogen Ion => 2 CDP-DG(14:0(3-OH)/16:1(9Z)) + Pyrophosphate; catalyst: Phosphatidate cytidylyltransferase (cdsA)
7. 2 CDP-DG(14:0(3-OH)/16:1(9Z)) + Glycerol 3-phosphate => Cytidine monophosphate + Hydrogen Ion + 2 PGP(14:0(3-OH)/16:1(9Z)); catalyst: CDP-diacylglycerol--glycerol-3-phosphate 3-phosphatidyltransferase (pgsA)
8. Water + 2 PGP(14:0(3-OH)/16:1(9Z)) => 2 PG(14:0(3-OH)/16:1(9Z)) + Phosphate; catalyst: phosphatidylglycerophosphatase (pgpB, pgpA)
9. 2 PG(14:0(3-OH)/16:1(9Z)) => Glycerol + CL(14:0(3-OH)/16:1(9Z)/14:0(3-OH)/16:1(9Z)); catalyst: cardiolipin synthase (clsB, clsA)

Linked pathways
glycolysis and pyruvate dehydrogenase (SMP00807)

References
PMID 26443744, PMID 8041620, PMID 9278503, PMID 16738553, PMID 10074094, PMID 6251087, PMID 6997313, PMID 1557036, PMID 2995358, PMID 2002065, PMID 9205837, PMID 3042771, PMID 7610040, PMID 3003065, PMID 8195097, PMID 9097040, PMID 2846511, PMID 8940025